Path2Models BMID000000140452: D-Alanine metabolism
Organism: Salmonella agona (strain SL483)
2 reactions and 8 genes.
The model assigns no subsystems; reactions are grouped by the KEGG pathway of their KEGG reaction, so a group may be only a fragment of its pathway. Arrows are two-way because the pipeline did not curate directions.

1. D-alanine:D-alanine ligase (ADP-forming), EC 6.3.2.4
   H(+) + D-alanyl-D-alanine + ADP + phosphate ⇌ 2 D-alanine zwitterion + ATP  (intracellular)
   Genes: SeAg_B0147 or SeAg_B0416 or MetaCyc_GH9O_163_MONOMER or MetaCyc_GH9O_3205_MONOMER
   KEGG R01150

2. alanine racemase, EC 5.1.1.1
   D-alanine zwitterion ⇌ L-alanine zwitterion  (intracellular)
   Genes: SeAg_B1331 or SeAg_B4504 or MetaCyc_GH9O_1415_MONOMER or MetaCyc_GH9O_5220_MONOMER
   KEGG R00401